One subsystem of Path2Models BMID000000142344, a genome-scale metabolic model of Solibacillus silvestris (strain StLB046): 5 reactions and 5 genes.
The model assigns no subsystems; reactions are grouped by the KEGG pathway of their KEGG reaction, so a group may be only a fragment of its pathway. Arrows are two-way because the pipeline did not curate directions.

reaction | equation | compartment | EC | gene rule | PMID
5,10-Methylenetetrahydrofolate:glycine hydroxymethyltransferase | (6R)-5,10-methylenetetrahydrofolate + H2O + glycine <=> L-serine + (6S)-5,6,7,8-tetrahydrofolate | intracellular | 2.1.2.1 | SSIL_3381 or SSIL_1636 | -
(5-Glutamyl)-peptide:amino-acid 5-glutamyltransferase | H2O + gamma-Glutamyl-beta-cyanoalanine <=> H(+) + 3-cyano-L-alaninate + L-glutamate | intracellular | 2.3.2.2 | SSIL_3772 | -
gamma-Glutamyl-beta-aminopropiononitrile amidohydrolase | H2O + gamma-glutamyl-beta-aminopropiononitrile <=> β-aminopropionitrile + L-glutamate | intracellular | 2.3.2.2 | SSIL_3772 | -
L-Asparagine amidohydrolase | NH4(+) + L-aspartate(1-) <=> L-asparagine zwitterion + H2O | intracellular | 3.5.1.1, 3.5.1.38, 3.5.5.4 | SSIL_2737 or SSIL_0095 | -
L-aspartate:ammonia ligase (AMP-forming) | H(+) + diphosphate(3-) + AMP + L-asparagine zwitterion <=> NH4(+) + ATP + L-aspartate(1-) | intracellular | 6.3.1.1, 6.3.5.4 | SSIL_0095 or SSIL_2737 | -

Subsystem: Cyanoamino acid metabolism